SRR9205541.asm1 (Gibbons-Lab/2021_microbiome_course_data): Glycolysis / Gluconeogenesis
Organism: an organism or community that the file does not name
29 reactions and 36 genes.
The model file names no subsystems; reactions are grouped by the subsystem or pathway that their identifiers have in BiGG, VMH, KEGG or MetaCyc, so a group may be only a fragment of its pathway.

- Ethanol + NADP+ <=> Acetaldehyde + H+ + NADPH in the cytosol. Alcohol dehydrogenase (ethanol, NADP) (EC 1.1.1.1, 1.1.1.184, 1.1.1.2, 1.1.1.21, 1.1.1.71), encoded by k141_19_87.
- D-Glycerate 2-phosphate <=> H2O + Phosphoenolpyruvate in the cytosol. Enolase (EC 4.2.1.11), encoded by k141_60_301.
- ADP + H+ + Phosphoenolpyruvate => ATP + Pyruvate in the cytosol. Pyruvate kinase (EC 2.7.1.40), encoded by k141_38_8 or k141_7_57.
- L-Lactate + NAD+ <=> H+ + NADH + Pyruvate in the cytosol. L-lactate dehydrogenase (EC 1.1.1.27), encoded by k141_60_322.
- CoA + NAD+ + Pyruvate => Acetyl-CoA + CO2 + NADH in the cytosol. Pyruvate dehydrogenase (EC 1.2.1.51, 1.2.4.1, 1.8.1.4, 2.3.1.12), encoded by k141_41_1 or k141_65_172.
- CoA + 2 Oxidized ferredoxin + Pyruvate => Acetyl-CoA + CO2 + 2 Reduced ferredoxin + H+ in the cytosol. Pyruvate-ferredoxin oxidoreductase (EC 1.2.7.1, 1.2.7.11), encoded by k141_7_28 or (k141_65_154 and k141_65_155 and k141_65_156 and k141_7_28).
- ATP + H2O + Pyruvate => AMP + 2 H+ + Phosphoenolpyruvate + Phosphate in the cytosol. Phosphoenolpyruvate synthase (EC 2.7.9.2), encoded by k141_13_62.
- D-Glucose 1-phosphate + H2O => D-Glucose + Phosphate in the cytosol. Glucose-1-phosphatase (EC 3.1.3.10), encoded by k141_29_20.
- D-Glucose (glc__bD_c) <=> D-Glucose (glc__D_c) in the cytosol. Aldose 1-epimerase (glucose), encoded by k141_39_22.
- ATP + D-Glucose => ADP + D-Glucose 6-phosphate + H+ in the cytosol. Hexokinase (D-glucose:ATP) (EC 2.7.1.1, 2.7.1.2), encoded by k141_11_63 or k141_60_38.
- D-Glucose 6-phosphate + H2O => D-Glucose + Phosphate in the cytosol. Glucose-6-phosphate phosphatase (EC 3.1.3.58, 3.1.3.9), encoded by k141_29_20.
- D-Glucose 6-phosphate <=> D-Fructose 6-phosphate in the cytosol. Glucose-6-phosphate isomerase (EC 5.3.1.9), encoded by k141_19_221.
- D-Fructose 6-phosphate <=> Dihydroxyacetone + Glyceraldehyde 3-phosphate in the cytosol. Fructose 6-phosphate aldolase (EC 4.1.2), encoded by k141_35_1.
- D-Fructose 1,6-bisphosphate <=> Dihydroxyacetone phosphate + Glyceraldehyde 3-phosphate in the cytosol. Fructose-bisphosphate aldolase (EC 4.1.2.13), encoded by k141_60_213 or k141_65_118.
- Dihydroxyacetone phosphate <=> Glyceraldehyde 3-phosphate in the cytosol. Triose-phosphate isomerase (EC 5.3.1.1), encoded by k141_30_207 or k141_50_74.
- Glyceraldehyde 3-phosphate + NAD+ + Phosphate <=> 3-Phospho-D-glyceroyl phosphate + H+ + NADH in the cytosol. Glyceraldehyde-3-phosphate dehydrogenase (EC 1.2.1.12, 1.2.1.59), encoded by k141_44_29.
- 3-Phospho-D-glycerate + ATP <=> 3-Phospho-D-glyceroyl phosphate + ADP in the cytosol. Phosphoglycerate kinase (EC 2.7.2.3), encoded by k141_50_74.
- Beta D glucose 6 phosphate <=> D-Fructose 6-phosphate in the cytosol. Glucose 6 phosphate isomerase (EC 5.3.1.9), encoded by k141_19_221.
- ATP + D-Fructose 6-phosphate => ADP + D-Fructose 1,6-bisphosphate + H+ in the cytosol. Phosphofructokinase (EC 2.7.1.11), encoded by k141_19_118 or k141_48_39 or (k141_19_118 and k141_48_39).
- D-Fructose 1,6-bisphosphate + H2O => D-Fructose 6-phosphate + Phosphate in the cytosol. Fructose-bisphosphatase (EC 3.1.3.11), encoded by k141_7_34.
- Alpha-D-glucose 6 phosphate <=> D-Fructose 6-phosphate in the cytosol. Glucose-6-phosphateisomerase,glycosome, encoded by k141_19_221.
- D-Fructose 1,6-bisphosphate + H+ + Phosphate => D-Fructose 6-phosphate + Diphosphate in the cytosol. Phosphofructokinase (ppi-dependent (EC 2.7.1.90), encoded by k141_48_39.
- D-Glucose 1-phosphate + H2O => D-Glucose + Phosphate in the periplasm. Glucose-1-phosphatase (EC 3.1.3.10), encoded by k141_4_4.
- Dihydrolipolprotein H2S2X + NAD+ => H+ + Lipoylprotein S2X + NADH in the cytosol. Glycine-cleavage complex (EC 1.8.1.4), encoded by k141_41_1 or k141_65_172 or (k141_41_1 and k141_65_172) or (k141_60_262 and k141_60_323 and k141_65_172).
- GTP + Oxaloacetate => CO2 + GDP + Phosphoenolpyruvate in the cytosol. Phosphoenolpyruvate carboxykinase (GTP) (EC 4.1.1.32), encoded by k141_60_74.
- D-Glucose 1-phosphate <=> Alpha-D-glucose 6 phosphate in the cytosol. Phosphoglucomutase (EC 5.4.2.2, 5.4.2.5), encoded by k141_65_188.
- D-Glycerate 2-phosphate <=> 3-Phospho-D-glycerate in the cytosol. Phosphoglycerate mutase (EC 5.4.2.1, 5.4.2.11, 5.4.2.12), encoded by k141_29_61 or k141_65_116.
- Glycogen C6H10O5 => Branching glycogen in the cytosol. 1,4-alpha-glucan branching enzyme (glycogen -> bglycogen) (EC 2.4.1.18), encoded by k141_41_26 or k141_48_141.
- Branching glycogen => Glycogen C6H10O5 in the cytosol. Glycogen debranching enzyme (bglycogen -> glycogen) (EC 2.4.1.18), encoded by k141_30_235.